De Novo Triacylglycerol Biosynthesis TG(20:0/20:1(11Z)/20:4(8Z,11Z,14Z,17Z)) (SMP0067456, PW068466)

Organism: Mus musculus
Category: Metabolic

Reactions and transport:
1. NADH + Dihydroxyacetone phosphate + Hydrogen Ion => NAD + Glycerol 3-phosphate; enzyme: Glycerol-3-phosphate dehydrogenase [NAD(+)], cytoplasmic (Gpd1)
2. Eicosanoyl-CoA + Glycerol 3-phosphate => Coenzyme A + LPA(20:0/0:0); enzyme: Glycerol-3-phosphate acyltransferase 1, mitochondrial (Gpam)
3. Transport: LPA(20:0/0:0) [Mitochondrial Outer Membrane] => LPA(20:0/0:0) [Endoplasmic Reticulum Membrane]
4. LPA(20:0/0:0) + Gondoyl-CoA => Coenzyme A + PA(20:0/20:1(11Z)); enzyme: 1-acyl-sn-glycerol-3-phosphate acyltransferase beta (Agpat2)
5. PA(20:0/20:1(11Z)) + Water => DG(20:0/20:1(11Z)/0:0) + Phosphate; enzyme: Phosphatidate phosphatase LPIN1 (Lpin1)
6. DG(20:0/20:1(11Z)/0:0) + Eicosatetraenoyl-CoA => Coenzyme A + TG(20:0/20:1(11Z)/20:4(8Z,11Z,14Z,17Z)); enzyme: Diacylglycerol O-acyltransferase 1 (Dgat1)

Linked pathways:
Glycolysis via Dihydroxyacetone phosphate

Proteins:
Diacylglycerol O-acyltransferase 1 (Dgat1, Q9Z2A7); Glycerol-3-phosphate acyltransferase 1, mitochondrial (Gpam, Q61586); Phosphatidate phosphatase LPIN1 (Lpin1, Q91ZP3); 1-acyl-sn-glycerol-3-phosphate acyltransferase beta (Agpat2, Q8K3K7); Glycerol-3-phosphate dehydrogenase [NAD(+)], cytoplasmic (Gpd1, P13707)

Metabolites:
Coenzyme A; DG(20:0/20:1(11Z)/0:0); Dihydroxyacetone phosphate; Eicosanoyl-CoA; Eicosatetraenoyl-CoA; Glycerol 3-phosphate; Gondoyl-CoA; Hydrogen Ion; LPA(20:0/0:0); NAD; NADH; PA(20:0/20:1(11Z)); Phosphate; TG(20:0/20:1(11Z)/20:4(8Z,11Z,14Z,17Z)); Water

Description:
A triglyceride (TG, triacylglycerol, TAG, or triacylglyceride) is an ester derived from glycerol and three fatty acids. Triglycerides are the main constituents of body fat in humans and other animals, as well as vegetable fat. They are also present in the blood to enable the bidirectional transference of adipose fat and blood glucose from the liver, and are a major component of human skin oils (Wikipedia). De novo biosynthesis of triglycerides is also known as the phosphatidic acid pathway, and it is mainly associated with the liver and adipose tissue. All membrane-localized enzymes are coloured dark green in the image. First, dihydroxyacetone phosphate (or glycerone phosphate) from glycolysis is used by the cytosolic enzyme glycerol-3-phosphate dehydrogenase [NAD(+)] to synthesize sn-glycerol 3-phosphate. Second, the mitochondrial outer membrane enzyme glycerol-3-phosphate acyltransferase esterifies an acyl-group to the sn-1 position of sn-glycerol 3-phosphate to form 1-acyl-sn-glycerol 3-phosphate (lysophosphatidic acid or LPA). The next three steps are localized to the endoplasmic reticulum membrane. The enzyme 1-acyl-sn-glycerol-3-phosphate acyltransferase converts LPA into phosphatidic acid (1,2-diacyl-sn-glycerol 3-phosphate) by esterifying an acyl-group to the sn-2 position of the glycerol backbone. Next, magnesium-dependent phosphatidate phosphatase catalyzes the conversion of phosphatidic acid into diacylglycerol. Last, the enzyme diacylglycerol O-acyltransferase synthesizes triacylglycerol from diacylglycerol and a fatty acyl-CoA.